Cardiolipin Biosynthesis CL(i-12:0/a-25:0/i-18:0/a-17:0)[rac] (SMP0372024)

Organism: Homo sapiens
Category: Metabolite Pathway / Metabolic

Summary
Cardiolipin (CL) is an important component of the inner mitochondrial membrane where it constitutes about 20% of the total lipid composition. It is essential for the optimal function of numerous enzymes that are involved in mitochondrial energy metabolism (Wikipedia). Cardiolipin biosynthesis occurs mainly in the mitochondria, but there also exists an alternative synthesis route for CDP-diacylglycerol that takes place in the endoplasmic reticulum. This second route may supplement this pathway. All membrane-localized enzymes are coloured dark green in the image. First, dihydroxyacetone phosphate (or glycerone phosphate) from glycolysis is used by the cytosolic enzyme glycerol-3-phosphate dehydrogenase [NAD(+)] to synthesize sn-glycerol 3-phosphate. Second, the mitochondrial outer membrane enzyme glycerol-3-phosphate acyltransferase esterifies an acyl-group to the sn-1 position of sn-glycerol 3-phosphate to form 1-acyl-sn-glycerol 3-phosphate (lysophosphatidic acid or LPA). Third, the enzyme 1-acyl-sn-glycerol-3-phosphate acyltransferase converts LPA into phosphatidic acid (PA or 1,2-diacyl-sn-glycerol 3-phosphate) by esterifying an acyl-group to the sn-2 position of the glycerol backbone. PA is then transferred to the inner mitochondrial membrane to continue cardiolipin synthesis. Fourth, magnesium-dependent phosphatidate cytidylyltransferase catalyzes the conversion of PA into CDP-diacylglycerol. Fifth, CDP-diacylglycerol--glycerol-3-phosphate 3-phosphatidyltransferase synthesizes phosphatidylglycerophosphate (PGP). Sixth, phosphatidylglycerophosphatase and protein-tyrosine phosphatase dephosphorylates PGP to form phosphatidylglycerol (PG). Last, cardiolipin synthase catalyzes the synthesis of cardiolipin by transferring a phosphatidyl group from a second CDP-diacylglycerol to PG. It requires a divalent metal cation cofactor.

Proteins
Glycerol-3-phosphate dehydrogenase [NAD(+)], cytoplasmic (GPD1, P21695); 1-Acyl-sn-glycerol-3-phosphate acyltransferase epsilon (AGPAT5, Q9NUQ2); Phosphatidate cytidylyltransferase 2 (CDS2, O95674); CDP-diacylglycerol--glycerol-3-phosphate 3-phosphatidyltransferase, mitochondrial (PGS1, Q32NB8); Phosphatidylglycerophosphatase and protein-tyrosine phosphatase 1 (PTPMT1, Q8WUK0); Cardiolipin synthase (CRLS1, Q9UJA2); Glycerol-3-phosphate acyltransferase

Genes in the diagram
GPAM

Metabolites
Anteisopentacosanoyl-CoA; CDP-DG(i-12:0/a-25:0); CDP-DG(i-18:0/a-17:0); Coenzyme A; Cytidine monophosphate; Cytidine triphosphate; Dihydroxyacetone phosphate; Glycerol 3-phosphate; Hydrogen Ion; Isododecanoyl-CoA; LysoPA(i-12:0/0:0); NAD; NADH; PA(i-12:0/a-25:0); PG(16:0/16:0); PGP(i-12:0/a-25:0); Phosphate; Pyrophosphate; Water

Reactions among these elements
1. Dihydroxyacetone phosphate + NADH => Glycerol 3-phosphate + NAD; enzyme: Glycerol-3-phosphate dehydrogenase [NAD(+)], cytoplasmic (GPD1)
2. Isododecanoyl-CoA + Glycerol 3-phosphate => Coenzyme A + LysoPA(i-12:0/0:0); enzyme: Glycerol-3-phosphate acyltransferase (GPAM)
3. LysoPA(i-12:0/0:0) + Anteisopentacosanoyl-CoA => PA(i-12:0/a-25:0) + Coenzyme A; enzyme: 1-Acyl-sn-glycerol-3-phosphate acyltransferase epsilon (AGPAT5)
4. Cytidine triphosphate + PA(i-12:0/a-25:0) => Pyrophosphate + CDP-DG(i-12:0/a-25:0); enzyme: Phosphatidate cytidylyltransferase 2 (CDS2)
5. CDP-DG(i-12:0/a-25:0) + Glycerol 3-phosphate => PGP(i-12:0/a-25:0) + Cytidine monophosphate; enzyme: CDP-diacylglycerol--glycerol-3-phosphate 3-phosphatidyltransferase, mitochondrial (PGS1)

References
PMID 16678169, PMID 21173190, PMID 22409430, PMID 16460752, PMID 24549054, PMID 7772607, PMID 14702039, PMID 17974005